Transport, extracellular in an organism or community that the file does not name
Subsystem of NT5007 (franciscozorrilla/melanie_screen_GEMs), a genome-scale metabolic model of an organism or community that the file does not name. It holds 39 reactions and 24 genes.
The model file names no subsystems; reactions are grouped by the subsystem or pathway that their identifiers have in BiGG, VMH, KEGG or MetaCyc, so a group may be only a fragment of its pathway.

reaction | equation | compartment | EC | gene rule | PMID
ACALDt: Acetaldehyde reversible transport | Acetaldehyde [extracellular space] ⇌ Acetaldehyde [cytosol] | several | - | none (spontaneous) | -
ACMANApts: N-acetyl-D-mannosamine transport via PTS | Phosphoenolpyruvate [cytosol] + N-Acetyl-D-mannosamine [extracellular space] → N-Acetyl-D-mannosamine 6-phosphate [cytosol] + Pyruvate [cytosol] | several | - | NZ_WBOA01000003_1_1 and NZ_WBOA01000003_1_2 and NZ_WBOA01000003_1_3 | -
PYRt2: Pyruvate transport in via proton symport | H+ [extracellular space] + Pyruvate [extracellular space] ⇌ H+ [cytosol] + Pyruvate [cytosol] | several | - | NZ_WBOA01000001_1_1026 | -
ACt2r: Acetate reversible transport via proton symport | Acetate [extracellular space] + H+ [extracellular space] ⇌ Acetate [cytosol] + H+ [cytosol] | several | - | - | -
AKGMAL: Alpha ketoglutaratemalate transporter | 2-Oxoglutarate [cytosol] + L-Malate [extracellular space] ⇌ L-Malate [cytosol] + 2-Oxoglutarate [extracellular space] | several | - | NZ_WBOA01000001_1_1043 | -
ALAt2r: L alanine reversible transport via proton symport | L-Alanine [extracellular space] + H+ [extracellular space] ⇌ L-Alanine [cytosol] + H+ [cytosol] | several | - | NZ_WBOA01000001_1_1 | -
ARGt2r: L arganine reversible transport via proton symport | L-Arginine [extracellular space] + H+ [extracellular space] → L-Arginine [cytosol] + H+ [cytosol] | several | - | NZ_WBOA01000003_1_12 or (NZ_WBOA01000002_1_498 and NZ_WBOA01000003_1_12) | -
ARGt5r: ARGtiDF | L-Arginine [extracellular space] ⇌ L-Arginine [cytosol] | several | - | NZ_WBOA01000003_1_8 | -
BUTt2r: Butyrate transport via proton symport, reversible | Butyrate (n-C4:0) [extracellular space] + H+ [extracellular space] ⇌ Butyrate (n-C4:0) [cytosol] + H+ [cytosol] | several | - | - | -
BZt: Benzoate transport (diffusion) | Benzoate [extracellular space] ⇌ Benzoate [cytosol] | several | - | none (spontaneous) | -
CHLt2: Choline transport via proton symport | Choline [extracellular space] + H+ [extracellular space] ⇌ Choline [cytosol] + H+ [cytosol] | several | - | - | -
CO2t: CO2 transporter via diffusion | CO2 [extracellular space] ⇌ CO2 [cytosol] | several | - | none (spontaneous) | -
DAPabc: M-diaminopimelic acid ABC transport | ATP [cytosol] + H2O [cytosol] + Meso-2,6-Diaminoheptanedioate [extracellular space] → Meso-2,6-Diaminoheptanedioate [cytosol] + ADP [cytosol] + H+ [cytosol] + Phosphate [cytosol] | several | - | - | -
D_LACt2: D lactate transport via proton symport | H+ [extracellular space] + D-Lactate [extracellular space] ⇌ H+ [cytosol] + D-Lactate [cytosol] | several | - | NZ_WBOA01000003_1_77 | -
DRIBabc: Deoxyribose transport via ABC system | ATP [cytosol] + H2O [cytosol] + Deoxyribose [extracellular space] → ADP [cytosol] + H+ [cytosol] + Phosphate [cytosol] + Deoxyribose [cytosol] | several | - | NZ_WBOA01000002_1_149 | -
FRUpts2: Fructose transport via PEP:Pyr PTS (f6p generating) | Phosphoenolpyruvate [cytosol] + D-Fructose [extracellular space] → D-Fructose 6-phosphate [cytosol] + Pyruvate [cytosol] | several | - | NZ_WBOA01000003_1_1 and NZ_WBOA01000003_1_2 and NZ_WBOA01000003_1_3 | -
GLYALDt: Glyceraldehyde facilitated diffusion | D-Glyceraldehyde [extracellular space] ⇌ D-Glyceraldehyde [cytosol] | several | - | - | -
GLYCt: Glycerol transport via channel | Glycerol [cytosol] ⇌ Glycerol [extracellular space] | several | - | NZ_WBOA01000001_1_1069 | -
GLYt2r: Glycine reversible transport via proton symport | Glycine [extracellular space] + H+ [extracellular space] ⇌ Glycine [cytosol] + H+ [cytosol] | several | - | NZ_WBOA01000001_1_1 or NZ_WBOA01000002_1_303 or NZ_WBOA01000003_1_6 | -
GUAt2r: Guanine reversible transport via proton symport | Guanine [extracellular space] + H+ [extracellular space] → Guanine [cytosol] + H+ [cytosol] | several | - | NZ_WBOA01000002_1_438 | -
H2Ot: H2O transport via diffusion | H2O [extracellular space] ⇌ H2O [cytosol] | several | - | none (spontaneous) | -
H2St | Hydrogen sulfide [extracellular space] ⇌ Hydrogen sulfide [cytosol] | several | - | none (spontaneous) | -
HXANt2r: Hypoxanthine reversible transport via proton symport | H+ [extracellular space] + Hypoxanthine [extracellular space] → H+ [cytosol] + Hypoxanthine [cytosol] | several | - | NZ_WBOA01000002_1_438 | -
Kt2r: Potassium reversible transport  via proton symport | H+ [extracellular space] + Potassium [extracellular space] → H+ [cytosol] + Potassium [cytosol] | several | - | NZ_WBOA01000002_1_251 | -
L_LACt2r: L lactate reversible transport via proton symport | H+ [extracellular space] + L-Lactate [extracellular space] ⇌ H+ [cytosol] + L-Lactate [cytosol] | several | - | NZ_WBOA01000001_1_1026 | -
LYSt5r: LYStiDF | L-Lysine [extracellular space] ⇌ L-Lysine [cytosol] | several | - | NZ_WBOA01000003_1_8 | -
MALTPTabc: Maltopentaose transport via ABC system | ATP [cytosol] + H2O [cytosol] + Maltopentaose [extracellular space] → ADP [cytosol] + H+ [cytosol] + Maltopentaose [cytosol] + Phosphate [cytosol] | several | - | NZ_WBOA01000001_1_615 and NZ_WBOA01000002_1_188 | -
MALTTTRabc: Maltotetraose transport via ABC system | ATP [cytosol] + H2O [cytosol] + Maltotetraose [extracellular space] → ADP [cytosol] + H+ [cytosol] + Maltotetraose [cytosol] + Phosphate [cytosol] | several | 3.6.3 | NZ_WBOA01000001_1_615 and NZ_WBOA01000002_1_188 | -
NAt3_1: Sodium proton antiporter  HNA is 11 | Sodium [cytosol] + H+ [extracellular space] → H+ [cytosol] + Sodium [extracellular space] | several | - | NZ_WBOA01000001_1_62 or NZ_WBOA01000002_1_242 | -
NAt3_15: Sodium proton antiporter (H:NA is 1.5) | 2 Sodium [cytosol] + 3 H+ [extracellular space] → 3 H+ [cytosol] + 2 Sodium [extracellular space] | several | - | NZ_WBOA01000002_1_297 | -
NH4t: Ammonia reversible transport | Ammonium [extracellular space] ⇌ Ammonium [cytosol] | several | - | none (spontaneous) | -
NMNt7: NMN transport via NMN glycohydrolase | H2O [cytosol] + NMN [extracellular space] → H+ [cytosol] + Nicotinamide [cytosol] + Alpha-D-Ribose 5-phosphate [cytosol] | several | 3.2.2.14 | - | -
O2t: O2 transport  diffusion | O2 [extracellular space] ⇌ O2 [cytosol] | several | - | none (spontaneous) | -
PNTOt4: Pantothenate sodium symporter | Sodium [extracellular space] + (R)-Pantothenate [extracellular space] ⇌ Sodium [cytosol] + (R)-Pantothenate [cytosol] | several | - | - | -
SPMDt3: Spermidine transport out via proton antiport | Spermidine [cytosol] + H+ [extracellular space] → H+ [cytosol] + Spermidine [extracellular space] | several | - | NZ_WBOA01000001_1_1040 | -
SUCCt2r: Succinate transport via proton symport | H+ [extracellular space] + Succinate [extracellular space] ⇌ H+ [cytosol] + Succinate [cytosol] | several | - | - | -
XANt: Xanthine reversible transport | Xanthine [extracellular space] ⇌ Xanthine [cytosol] | several | - | NZ_WBOA01000002_1_179 | -
ORNt: Ornithine transport via diffusion | Ornithine [extracellular space] ⇌ Ornithine [cytosol] | several | - | NZ_WBOA01000003_1_8 | -
PTRCORNt7: Putrescine/ornithine antiporter | Ornithine [cytosol] + Putrescine [extracellular space] ⇌ Putrescine [cytosol] + Ornithine [extracellular space] | several | - | NZ_WBOA01000001_1_981 | -